# Probable phospholipid-transporting ATPase IC (gene ATP8B1, UniProt O43520, HMDBP01192, locus 18q21-q22|18q21.31); also called ATPase class I type 8B member 1, Familial intrahepatic cholestasis type 1 (part 7 of 22)

Organism: Homo sapiens

## Associated metabolites
PC(20:4(5E,8Z,12Z,14Z)-OH(11R)/20:5(5Z,8Z,11Z,14Z,17Z)); PC(20:4(5E,8Z,12Z,14Z)-OH(11R)/22:0); PC(20:4(5E,8Z,12Z,14Z)-OH(11R)/22:1(13Z)); PC(20:4(5E,8Z,12Z,14Z)-OH(11R)/22:2(13Z,16Z)); PC(20:4(5E,8Z,12Z,14Z)-OH(11R)/22:3(10Z,13Z,16Z)); PC(20:4(5E,8Z,12Z,14Z)-OH(11R)/22:4(7Z,10Z,13Z,16Z)); PC(20:4(5E,8Z,12Z,14Z)-OH(11R)/22:5(4Z,7Z,10Z,13Z,16Z)); PC(20:4(5E,8Z,12Z,14Z)-OH(11R)/22:5(7Z,10Z,13Z,16Z,19Z)); PC(20:4(5E,8Z,12Z,14Z)-OH(11R)/22:6(4Z,7Z,10Z,13Z,16Z,19Z)); PC(20:4(5E,8Z,12Z,14Z)-OH(11R)/24:0); PC(20:4(5E,8Z,12Z,14Z)-OH(11R)/24:1(15Z)); PC(20:4(5E,8Z,12Z,14Z)-OH(11R)/2:0); PC(20:4(5E,8Z,12Z,14Z)-OH(11R)/DiMe(11,3)); PC(20:4(5E,8Z,12Z,14Z)-OH(11R)/DiMe(11,5)); PC(20:4(5E,8Z,12Z,14Z)-OH(11R)/DiMe(13,5)); PC(20:4(5E,8Z,12Z,14Z)-OH(11R)/DiMe(9,3)); PC(20:4(5E,8Z,12Z,14Z)-OH(11R)/DiMe(9,5)); PC(20:4(5E,8Z,12Z,14Z)-OH(11R)/P-16:0); PC(20:4(5E,8Z,12Z,14Z)-OH(11R)/P-18:0); PC(20:4(5E,8Z,12Z,14Z)-OH(11R)/P-18:1(11Z)); PC(20:4(5E,8Z,12Z,14Z)-OH(11R)/P-18:1(9Z)); PC(20:4(5Z,7E,11Z,14Z)-OH(9)/14:0); PC(20:4(5Z,7E,11Z,14Z)-OH(9)/14:1(9Z)); PC(20:4(5Z,7E,11Z,14Z)-OH(9)/15:0); PC(20:4(5Z,7E,11Z,14Z)-OH(9)/16:0); PC(20:4(5Z,7E,11Z,14Z)-OH(9)/16:1(9Z)); PC(20:4(5Z,7E,11Z,14Z)-OH(9)/17:0); PC(20:4(5Z,7E,11Z,14Z)-OH(9)/18:0); PC(20:4(5Z,7E,11Z,14Z)-OH(9)/18:1(11Z)); PC(20:4(5Z,7E,11Z,14Z)-OH(9)/18:1(9Z)); PC(20:4(5Z,7E,11Z,14Z)-OH(9)/18:2(9Z,12Z)); PC(20:4(5Z,7E,11Z,14Z)-OH(9)/18:3(6Z,9Z,12Z)); PC(20:4(5Z,7E,11Z,14Z)-OH(9)/18:3(9Z,12Z,15Z)); PC(20:4(5Z,7E,11Z,14Z)-OH(9)/18:4(6Z,9Z,12Z,15Z)); PC(20:4(5Z,7E,11Z,14Z)-OH(9)/20:0); PC(20:4(5Z,7E,11Z,14Z)-OH(9)/20:1(11Z)); PC(20:4(5Z,7E,11Z,14Z)-OH(9)/20:2(11Z,14Z)); PC(20:4(5Z,7E,11Z,14Z)-OH(9)/20:3(5Z,8Z,11Z)); PC(20:4(5Z,7E,11Z,14Z)-OH(9)/20:3(8Z,11Z,14Z)); PC(20:4(5Z,7E,11Z,14Z)-OH(9)/20:4(5Z,8Z,11Z,14Z)); PC(20:4(5Z,7E,11Z,14Z)-OH(9)/20:4(8Z,11Z,14Z,17Z)); PC(20:4(5Z,7E,11Z,14Z)-OH(9)/20:5(5Z,8Z,11Z,14Z,17Z)); PC(20:4(5Z,7E,11Z,14Z)-OH(9)/22:0); PC(20:4(5Z,7E,11Z,14Z)-OH(9)/22:1(13Z)); PC(20:4(5Z,7E,11Z,14Z)-OH(9)/22:2(13Z,16Z)); PC(20:4(5Z,7E,11Z,14Z)-OH(9)/22:3(10Z,13Z,16Z)); PC(20:4(5Z,7E,11Z,14Z)-OH(9)/22:4(7Z,10Z,13Z,16Z)); PC(20:4(5Z,7E,11Z,14Z)-OH(9)/22:5(4Z,7Z,10Z,13Z,16Z)); PC(20:4(5Z,7E,11Z,14Z)-OH(9)/22:5(7Z,10Z,13Z,16Z,19Z)); PC(20:4(5Z,7E,11Z,14Z)-OH(9)/22:6(4Z,7Z,10Z,13Z,16Z,19Z)); PC(20:4(5Z,7E,11Z,14Z)-OH(9)/24:0); PC(20:4(5Z,7E,11Z,14Z)-OH(9)/24:1(15Z)); PC(20:4(5Z,7E,11Z,14Z)-OH(9)/2:0); PC(20:4(5Z,7E,11Z,14Z)-OH(9)/DiMe(11,3)); PC(20:4(5Z,7E,11Z,14Z)-OH(9)/DiMe(11,5)); PC(20:4(5Z,7E,11Z,14Z)-OH(9)/DiMe(13,5)); PC(20:4(5Z,7E,11Z,14Z)-OH(9)/DiMe(9,3)); PC(20:4(5Z,7E,11Z,14Z)-OH(9)/DiMe(9,5)); PC(20:4(5Z,7E,11Z,14Z)-OH(9)/P-16:0); PC(20:4(5Z,7E,11Z,14Z)-OH(9)/P-18:0); PC(20:4(5Z,7E,11Z,14Z)-OH(9)/P-18:1(11Z)); PC(20:4(5Z,7E,11Z,14Z)-OH(9)/P-18:1(9Z)); PC(20:4(5Z,8Z,10E,14Z)-OH(12S)/14:0); PC(20:4(5Z,8Z,10E,14Z)-OH(12S)/14:1(9Z)); PC(20:4(5Z,8Z,10E,14Z)-OH(12S)/15:0); PC(20:4(5Z,8Z,10E,14Z)-OH(12S)/16:0); PC(20:4(5Z,8Z,10E,14Z)-OH(12S)/16:1(9Z)); PC(20:4(5Z,8Z,10E,14Z)-OH(12S)/17:0); PC(20:4(5Z,8Z,10E,14Z)-OH(12S)/18:0); PC(20:4(5Z,8Z,10E,14Z)-OH(12S)/18:1(11Z)); PC(20:4(5Z,8Z,10E,14Z)-OH(12S)/18:1(9Z)); PC(20:4(5Z,8Z,10E,14Z)-OH(12S)/18:2(9Z,12Z)); PC(20:4(5Z,8Z,10E,14Z)-OH(12S)/18:3(6Z,9Z,12Z)); PC(20:4(5Z,8Z,10E,14Z)-OH(12S)/18:3(9Z,12Z,15Z)); PC(20:4(5Z,8Z,10E,14Z)-OH(12S)/18:4(6Z,9Z,12Z,15Z)); PC(20:4(5Z,8Z,10E,14Z)-OH(12S)/20:0); PC(20:4(5Z,8Z,10E,14Z)-OH(12S)/20:1(11Z)); PC(20:4(5Z,8Z,10E,14Z)-OH(12S)/20:2(11Z,14Z)); PC(20:4(5Z,8Z,10E,14Z)-OH(12S)/20:3(5Z,8Z,11Z)); PC(20:4(5Z,8Z,10E,14Z)-OH(12S)/20:3(8Z,11Z,14Z)); PC(20:4(5Z,8Z,10E,14Z)-OH(12S)/20:4(5Z,8Z,11Z,14Z)); PC(20:4(5Z,8Z,10E,14Z)-OH(12S)/20:4(8Z,11Z,14Z,17Z)); PC(20:4(5Z,8Z,10E,14Z)-OH(12S)/20:5(5Z,8Z,11Z,14Z,17Z)); PC(20:4(5Z,8Z,10E,14Z)-OH(12S)/22:0); PC(20:4(5Z,8Z,10E,14Z)-OH(12S)/22:1(13Z)); PC(20:4(5Z,8Z,10E,14Z)-OH(12S)/22:2(13Z,16Z)); PC(20:4(5Z,8Z,10E,14Z)-OH(12S)/22:3(10Z,13Z,16Z)); PC(20:4(5Z,8Z,10E,14Z)-OH(12S)/22:4(7Z,10Z,13Z,16Z)); PC(20:4(5Z,8Z,10E,14Z)-OH(12S)/22:5(4Z,7Z,10Z,13Z,16Z)); PC(20:4(5Z,8Z,10E,14Z)-OH(12S)/22:5(7Z,10Z,13Z,16Z,19Z)); PC(20:4(5Z,8Z,10E,14Z)-OH(12S)/22:6(4Z,7Z,10Z,13Z,16Z,19Z)); PC(20:4(5Z,8Z,10E,14Z)-OH(12S)/24:0); PC(20:4(5Z,8Z,10E,14Z)-OH(12S)/24:1(15Z)); PC(20:4(5Z,8Z,10E,14Z)-OH(12S)/2:0); PC(20:4(5Z,8Z,10E,14Z)-OH(12S)/DiMe(11,3)); PC(20:4(5Z,8Z,10E,14Z)-OH(12S)/DiMe(11,5)); PC(20:4(5Z,8Z,10E,14Z)-OH(12S)/DiMe(13,5)); PC(20:4(5Z,8Z,10E,14Z)-OH(12S)/DiMe(9,3)); PC(20:4(5Z,8Z,10E,14Z)-OH(12S)/DiMe(9,5)); PC(20:4(5Z,8Z,10E,14Z)-OH(12S)/P-16:0); PC(20:4(5Z,8Z,10E,14Z)-OH(12S)/P-18:0); PC(20:4(5Z,8Z,10E,14Z)-OH(12S)/P-18:1(11Z)); PC(20:4(5Z,8Z,10E,14Z)-OH(12S)/P-18:1(9Z)); PC(20:4(5Z,8Z,11Z,13E)+=O(15)/14:0); PC(20:4(5Z,8Z,11Z,13E)+=O(15)/14:1(9Z)); PC(20:4(5Z,8Z,11Z,13E)+=O(15)/15:0); PC(20:4(5Z,8Z,11Z,13E)+=O(15)/16:0); PC(20:4(5Z,8Z,11Z,13E)+=O(15)/16:1(9Z)); PC(20:4(5Z,8Z,11Z,13E)+=O(15)/17:0); PC(20:4(5Z,8Z,11Z,13E)+=O(15)/18:0); PC(20:4(5Z,8Z,11Z,13E)+=O(15)/18:1(11Z)); PC(20:4(5Z,8Z,11Z,13E)+=O(15)/18:1(9Z)); PC(20:4(5Z,8Z,11Z,13E)+=O(15)/18:2(9Z,12Z)); PC(20:4(5Z,8Z,11Z,13E)+=O(15)/18:3(6Z,9Z,12Z)); PC(20:4(5Z,8Z,11Z,13E)+=O(15)/18:3(9Z,12Z,15Z)); PC(20:4(5Z,8Z,11Z,13E)+=O(15)/18:4(6Z,9Z,12Z,15Z)); PC(20:4(5Z,8Z,11Z,13E)+=O(15)/20:0); PC(20:4(5Z,8Z,11Z,13E)+=O(15)/20:1(11Z)); PC(20:4(5Z,8Z,11Z,13E)+=O(15)/20:2(11Z,14Z)); PC(20:4(5Z,8Z,11Z,13E)+=O(15)/20:3(5Z,8Z,11Z)); PC(20:4(5Z,8Z,11Z,13E)+=O(15)/20:3(8Z,11Z,14Z)); PC(20:4(5Z,8Z,11Z,13E)+=O(15)/20:4(5Z,8Z,11Z,14Z)); PC(20:4(5Z,8Z,11Z,13E)+=O(15)/20:4(8Z,11Z,14Z,17Z)); PC(20:4(5Z,8Z,11Z,13E)+=O(15)/20:5(5Z,8Z,11Z,14Z,17Z)); PC(20:4(5Z,8Z,11Z,13E)+=O(15)/22:0); PC(20:4(5Z,8Z,11Z,13E)+=O(15)/22:1(13Z)); PC(20:4(5Z,8Z,11Z,13E)+=O(15)/22:2(13Z,16Z)); PC(20:4(5Z,8Z,11Z,13E)+=O(15)/22:4(7Z,10Z,13Z,16Z)); PC(20:4(5Z,8Z,11Z,13E)+=O(15)/22:5(4Z,7Z,10Z,13Z,16Z)); PC(20:4(5Z,8Z,11Z,13E)+=O(15)/22:5(7Z,10Z,13Z,16Z,19Z)); PC(20:4(5Z,8Z,11Z,13E)+=O(15)/22:6(4Z,7Z,10Z,13Z,16Z,19Z)); PC(20:4(5Z,8Z,11Z,13E)+=O(15)/24:0); PC(20:4(5Z,8Z,11Z,13E)+=O(15)/24:1(15Z)); PC(20:4(5Z,8Z,11Z,13E)+=O(15)/2:0); PC(20:4(5Z,8Z,11Z,13E)+=O(15)/DiMe(11,3)); PC(20:4(5Z,8Z,11Z,13E)+=O(15)/DiMe(11,5)); PC(20:4(5Z,8Z,11Z,13E)+=O(15)/DiMe(13,5)); PC(20:4(5Z,8Z,11Z,13E)+=O(15)/DiMe(9,3)); PC(20:4(5Z,8Z,11Z,13E)+=O(15)/DiMe(9,5)); PC(20:4(5Z,8Z,11Z,13E)+=O(15)/P-16:0); PC(20:4(5Z,8Z,11Z,13E)+=O(15)/P-18:0); PC(20:4(5Z,8Z,11Z,13E)+=O(15)/P-18:1(11Z)); PC(20:4(5Z,8Z,11Z,13E)+=O(15)/P-18:1(9Z)); PC(20:4(5Z,8Z,11Z,13E)-OH(15S)/14:0); PC(20:4(5Z,8Z,11Z,13E)-OH(15S)/14:1(9Z)); PC(20:4(5Z,8Z,11Z,13E)-OH(15S)/15:0); PC(20:4(5Z,8Z,11Z,13E)-OH(15S)/16:0); PC(20:4(5Z,8Z,11Z,13E)-OH(15S)/16:1(9Z)); PC(20:4(5Z,8Z,11Z,13E)-OH(15S)/17:0); PC(20:4(5Z,8Z,11Z,13E)-OH(15S)/18:0); PC(20:4(5Z,8Z,11Z,13E)-OH(15S)/18:1(11Z)); PC(20:4(5Z,8Z,11Z,13E)-OH(15S)/18:1(9Z)); PC(20:4(5Z,8Z,11Z,13E)-OH(15S)/18:2(9Z,12Z)); PC(20:4(5Z,8Z,11Z,13E)-OH(15S)/18:3(6Z,9Z,12Z)); PC(20:4(5Z,8Z,11Z,13E)-OH(15S)/18:3(9Z,12Z,15Z)); PC(20:4(5Z,8Z,11Z,13E)-OH(15S)/18:4(6Z,9Z,12Z,15Z)); PC(20:4(5Z,8Z,11Z,13E)-OH(15S)/20:0); PC(20:4(5Z,8Z,11Z,13E)-OH(15S)/20:1(11Z)); PC(20:4(5Z,8Z,11Z,13E)-OH(15S)/20:2(11Z,14Z)); PC(20:4(5Z,8Z,11Z,13E)-OH(15S)/20:3(5Z,8Z,11Z)); PC(20:4(5Z,8Z,11Z,13E)-OH(15S)/20:3(8Z,11Z,14Z)); PC(20:4(5Z,8Z,11Z,13E)-OH(15S)/20:4(5Z,8Z,11Z,14Z)); PC(20:4(5Z,8Z,11Z,13E)-OH(15S)/20:4(8Z,11Z,14Z,17Z)); PC(20:4(5Z,8Z,11Z,13E)-OH(15S)/20:5(5Z,8Z,11Z,14Z,17Z)); PC(20:4(5Z,8Z,11Z,13E)-OH(15S)/22:0); PC(20:4(5Z,8Z,11Z,13E)-OH(15S)/22:1(13Z)); PC(20:4(5Z,8Z,11Z,13E)-OH(15S)/22:2(13Z,16Z)); PC(20:4(5Z,8Z,11Z,13E)-OH(15S)/22:3(10Z,13Z,16Z)); PC(20:4(5Z,8Z,11Z,13E)-OH(15S)/22:4(7Z,10Z,13Z,16Z)); PC(20:4(5Z,8Z,11Z,13E)-OH(15S)/22:5(4Z,7Z,10Z,13Z,16Z)); PC(20:4(5Z,8Z,11Z,13E)-OH(15S)/22:5(7Z,10Z,13Z,16Z,19Z)); PC(20:4(5Z,8Z,11Z,13E)-OH(15S)/22:6(4Z,7Z,10Z,13Z,16Z,19Z)); PC(20:4(5Z,8Z,11Z,13E)-OH(15S)/24:0); PC(20:4(5Z,8Z,11Z,13E)-OH(15S)/24:1(15Z)); PC(20:4(5Z,8Z,11Z,13E)-OH(15S)/2:0); PC(20:4(5Z,8Z,11Z,13E)-OH(15S)/DiMe(11,3)); PC(20:4(5Z,8Z,11Z,13E)-OH(15S)/DiMe(11,5)); PC(20:4(5Z,8Z,11Z,13E)-OH(15S)/DiMe(13,5)); PC(20:4(5Z,8Z,11Z,13E)-OH(15S)/DiMe(9,3)); PC(20:4(5Z,8Z,11Z,13E)-OH(15S)/DiMe(9,5)); PC(20:4(5Z,8Z,11Z,13E)-OH(15S)/P-16:0); PC(20:4(5Z,8Z,11Z,13E)-OH(15S)/P-18:0); PC(20:4(5Z,8Z,11Z,13E)-OH(15S)/P-18:1(11Z)); PC(20:4(5Z,8Z,11Z,13E)-OH(15S)/P-18:1(9Z)); PC(20:4(5Z,8Z,11Z,14Z)-OH(16R)/14:0); PC(20:4(5Z,8Z,11Z,14Z)-OH(16R)/14:1(9Z)); PC(20:4(5Z,8Z,11Z,14Z)-OH(16R)/15:0); PC(20:4(5Z,8Z,11Z,14Z)-OH(16R)/16:0); PC(20:4(5Z,8Z,11Z,14Z)-OH(16R)/16:1(9Z)); PC(20:4(5Z,8Z,11Z,14Z)-OH(16R)/17:0); PC(20:4(5Z,8Z,11Z,14Z)-OH(16R)/18:0); PC(20:4(5Z,8Z,11Z,14Z)-OH(16R)/18:1(11Z)); PC(20:4(5Z,8Z,11Z,14Z)-OH(16R)/18:1(9Z)); PC(20:4(5Z,8Z,11Z,14Z)-OH(16R)/18:2(9Z,12Z)); PC(20:4(5Z,8Z,11Z,14Z)-OH(16R)/18:3(6Z,9Z,12Z)); PC(20:4(5Z,8Z,11Z,14Z)-OH(16R)/18:3(9Z,12Z,15Z)); PC(20:4(5Z,8Z,11Z,14Z)-OH(16R)/18:4(6Z,9Z,12Z,15Z)); PC(20:4(5Z,8Z,11Z,14Z)-OH(16R)/20:0); PC(20:4(5Z,8Z,11Z,14Z)-OH(16R)/20:1(11Z)); PC(20:4(5Z,8Z,11Z,14Z)-OH(16R)/20:2(11Z,14Z)); PC(20:4(5Z,8Z,11Z,14Z)-OH(16R)/20:3(5Z,8Z,11Z)); PC(20:4(5Z,8Z,11Z,14Z)-OH(16R)/20:3(8Z,11Z,14Z)); PC(20:4(5Z,8Z,11Z,14Z)-OH(16R)/20:4(5Z,8Z,11Z,14Z)); PC(20:4(5Z,8Z,11Z,14Z)-OH(16R)/20:4(8Z,11Z,14Z,17Z)); PC(20:4(5Z,8Z,11Z,14Z)-OH(16R)/20:5(5Z,8Z,11Z,14Z,17Z)); PC(20:4(5Z,8Z,11Z,14Z)-OH(16R)/22:0); PC(20:4(5Z,8Z,11Z,14Z)-OH(16R)/22:1(13Z)); PC(20:4(5Z,8Z,11Z,14Z)-OH(16R)/22:2(13Z,16Z)); PC(20:4(5Z,8Z,11Z,14Z)-OH(16R)/22:3(10Z,13Z,16Z)); PC(20:4(5Z,8Z,11Z,14Z)-OH(16R)/22:4(7Z,10Z,13Z,16Z)); PC(20:4(5Z,8Z,11Z,14Z)-OH(16R)/22:5(4Z,7Z,10Z,13Z,16Z)); PC(20:4(5Z,8Z,11Z,14Z)-OH(16R)/22:5(7Z,10Z,13Z,16Z,19Z)); PC(20:4(5Z,8Z,11Z,14Z)-OH(16R)/22:6(4Z,7Z,10Z,13Z,16Z,19Z)); PC(20:4(5Z,8Z,11Z,14Z)-OH(16R)/24:0); PC(20:4(5Z,8Z,11Z,14Z)-OH(16R)/24:1(15Z)); PC(20:4(5Z,8Z,11Z,14Z)-OH(16R)/2:0); PC(20:4(5Z,8Z,11Z,14Z)-OH(16R)/DiMe(11,3)); PC(20:4(5Z,8Z,11Z,14Z)-OH(16R)/DiMe(11,5)); PC(20:4(5Z,8Z,11Z,14Z)-OH(16R)/DiMe(13,5)); PC(20:4(5Z,8Z,11Z,14Z)-OH(16R)/DiMe(9,3)); PC(20:4(5Z,8Z,11Z,14Z)-OH(16R)/DiMe(9,5)); PC(20:4(5Z,8Z,11Z,14Z)-OH(16R)/P-16:0); PC(20:4(5Z,8Z,11Z,14Z)-OH(16R)/P-18:0); PC(20:4(5Z,8Z,11Z,14Z)-OH(16R)/P-18:1(11Z)); PC(20:4(5Z,8Z,11Z,14Z)-OH(16R)/P-18:1(9Z)); PC(20:4(5Z,8Z,11Z,14Z)-OH(17)/14:0); PC(20:4(5Z,8Z,11Z,14Z)-OH(17)/14:1(9Z)); PC(20:4(5Z,8Z,11Z,14Z)-OH(17)/15:0); PC(20:4(5Z,8Z,11Z,14Z)-OH(17)/16:0); PC(20:4(5Z,8Z,11Z,14Z)-OH(17)/16:1(9Z)); PC(20:4(5Z,8Z,11Z,14Z)-OH(17)/17:0); PC(20:4(5Z,8Z,11Z,14Z)-OH(17)/18:0); PC(20:4(5Z,8Z,11Z,14Z)-OH(17)/18:1(11Z)); PC(20:4(5Z,8Z,11Z,14Z)-OH(17)/18:1(9Z)); PC(20:4(5Z,8Z,11Z,14Z)-OH(17)/18:2(9Z,12Z)); PC(20:4(5Z,8Z,11Z,14Z)-OH(17)/18:3(6Z,9Z,12Z)); PC(20:4(5Z,8Z,11Z,14Z)-OH(17)/18:3(9Z,12Z,15Z)); PC(20:4(5Z,8Z,11Z,14Z)-OH(17)/18:4(6Z,9Z,12Z,15Z)); PC(20:4(5Z,8Z,11Z,14Z)-OH(17)/20:0); PC(20:4(5Z,8Z,11Z,14Z)-OH(17)/20:1(11Z)); PC(20:4(5Z,8Z,11Z,14Z)-OH(17)/20:2(11Z,14Z)); PC(20:4(5Z,8Z,11Z,14Z)-OH(17)/20:3(5Z,8Z,11Z)); PC(20:4(5Z,8Z,11Z,14Z)-OH(17)/20:3(8Z,11Z,14Z)); PC(20:4(5Z,8Z,11Z,14Z)-OH(17)/20:4(5Z,8Z,11Z,14Z)); PC(20:4(5Z,8Z,11Z,14Z)-OH(17)/20:4(8Z,11Z,14Z,17Z)); PC(20:4(5Z,8Z,11Z,14Z)-OH(17)/20:5(5Z,8Z,11Z,14Z,17Z)); PC(20:4(5Z,8Z,11Z,14Z)-OH(17)/22:0); PC(20:4(5Z,8Z,11Z,14Z)-OH(17)/22:1(13Z)); PC(20:4(5Z,8Z,11Z,14Z)-OH(17)/22:2(13Z,16Z)); PC(20:4(5Z,8Z,11Z,14Z)-OH(17)/22:3(10Z,13Z,16Z)); PC(20:4(5Z,8Z,11Z,14Z)-OH(17)/22:4(7Z,10Z,13Z,16Z)); PC(20:4(5Z,8Z,11Z,14Z)-OH(17)/22:5(4Z,7Z,10Z,13Z,16Z)); PC(20:4(5Z,8Z,11Z,14Z)-OH(17)/22:5(7Z,10Z,13Z,16Z,19Z)); PC(20:4(5Z,8Z,11Z,14Z)-OH(17)/22:6(4Z,7Z,10Z,13Z,16Z,19Z)); PC(20:4(5Z,8Z,11Z,14Z)-OH(17)/24:0); PC(20:4(5Z,8Z,11Z,14Z)-OH(17)/24:1(15Z)); PC(20:4(5Z,8Z,11Z,14Z)-OH(17)/2:0); PC(20:4(5Z,8Z,11Z,14Z)-OH(17)/DiMe(11,3)); PC(20:4(5Z,8Z,11Z,14Z)-OH(17)/DiMe(11,5)); PC(20:4(5Z,8Z,11Z,14Z)-OH(17)/DiMe(13,5)); PC(20:4(5Z,8Z,11Z,14Z)-OH(17)/DiMe(9,3)); PC(20:4(5Z,8Z,11Z,14Z)-OH(17)/DiMe(9,5)); PC(20:4(5Z,8Z,11Z,14Z)-OH(17)/P-16:0); PC(20:4(5Z,8Z,11Z,14Z)-OH(17)/P-18:0); PC(20:4(5Z,8Z,11Z,14Z)-OH(17)/P-18:1(11Z)); PC(20:4(5Z,8Z,11Z,14Z)-OH(17)/P-18:1(9Z)); PC(20:4(5Z,8Z,11Z,14Z)-OH(18R)/14:0); PC(20:4(5Z,8Z,11Z,14Z)-OH(18R)/14:1(9Z)); PC(20:4(5Z,8Z,11Z,14Z)-OH(18R)/15:0); PC(20:4(5Z,8Z,11Z,14Z)-OH(18R)/16:0); PC(20:4(5Z,8Z,11Z,14Z)-OH(18R)/16:1(9Z)); PC(20:4(5Z,8Z,11Z,14Z)-OH(18R)/17:0); PC(20:4(5Z,8Z,11Z,14Z)-OH(18R)/18:0); PC(20:4(5Z,8Z,11Z,14Z)-OH(18R)/18:1(11Z)); PC(20:4(5Z,8Z,11Z,14Z)-OH(18R)/18:1(9Z)); PC(20:4(5Z,8Z,11Z,14Z)-OH(18R)/18:2(9Z,12Z)); PC(20:4(5Z,8Z,11Z,14Z)-OH(18R)/18:3(6Z,9Z,12Z)); PC(20:4(5Z,8Z,11Z,14Z)-OH(18R)/18:3(9Z,12Z,15Z)); PC(20:4(5Z,8Z,11Z,14Z)-OH(18R)/18:4(6Z,9Z,12Z,15Z)); PC(20:4(5Z,8Z,11Z,14Z)-OH(18R)/20:0); PC(20:4(5Z,8Z,11Z,14Z)-OH(18R)/20:1(11Z)); PC(20:4(5Z,8Z,11Z,14Z)-OH(18R)/20:2(11Z,14Z)); PC(20:4(5Z,8Z,11Z,14Z)-OH(18R)/20:3(5Z,8Z,11Z)); PC(20:4(5Z,8Z,11Z,14Z)-OH(18R)/20:3(8Z,11Z,14Z)); PC(20:4(5Z,8Z,11Z,14Z)-OH(18R)/20:4(5Z,8Z,11Z,14Z)); PC(20:4(5Z,8Z,11Z,14Z)-OH(18R)/20:4(8Z,11Z,14Z,17Z)); PC(20:4(5Z,8Z,11Z,14Z)-OH(18R)/20:5(5Z,8Z,11Z,14Z,17Z)); PC(20:4(5Z,8Z,11Z,14Z)-OH(18R)/22:0); PC(20:4(5Z,8Z,11Z,14Z)-OH(18R)/22:1(13Z)); PC(20:4(5Z,8Z,11Z,14Z)-OH(18R)/22:2(13Z,16Z)); PC(20:4(5Z,8Z,11Z,14Z)-OH(18R)/22:3(10Z,13Z,16Z)); PC(20:4(5Z,8Z,11Z,14Z)-OH(18R)/22:4(7Z,10Z,13Z,16Z)); PC(20:4(5Z,8Z,11Z,14Z)-OH(18R)/22:5(4Z,7Z,10Z,13Z,16Z)); PC(20:4(5Z,8Z,11Z,14Z)-OH(18R)/22:5(7Z,10Z,13Z,16Z,19Z)); PC(20:4(5Z,8Z,11Z,14Z)-OH(18R)/22:6(4Z,7Z,10Z,13Z,16Z,19Z)); PC(20:4(5Z,8Z,11Z,14Z)-OH(18R)/24:0); PC(20:4(5Z,8Z,11Z,14Z)-OH(18R)/24:1(15Z)); PC(20:4(5Z,8Z,11Z,14Z)-OH(18R)/2:0); PC(20:4(5Z,8Z,11Z,14Z)-OH(18R)/DiMe(11,3)); PC(20:4(5Z,8Z,11Z,14Z)-OH(18R)/DiMe(11,5)); PC(20:4(5Z,8Z,11Z,14Z)-OH(18R)/DiMe(13,5)); PC(20:4(5Z,8Z,11Z,14Z)-OH(18R)/DiMe(9,3)); PC(20:4(5Z,8Z,11Z,14Z)-OH(18R)/DiMe(9,5)); PC(20:4(5Z,8Z,11Z,14Z)-OH(18R)/P-16:0); PC(20:4(5Z,8Z,11Z,14Z)-OH(18R)/P-18:0); PC(20:4(5Z,8Z,11Z,14Z)-OH(18R)/P-18:1(11Z)); PC(20:4(5Z,8Z,11Z,14Z)-OH(18R)/P-18:1(9Z)); PC(20:4(5Z,8Z,11Z,14Z)-OH(19S)/14:0); PC(20:4(5Z,8Z,11Z,14Z)-OH(19S)/14:1(9Z)); PC(20:4(5Z,8Z,11Z,14Z)-OH(19S)/15:0); PC(20:4(5Z,8Z,11Z,14Z)-OH(19S)/16:0); PC(20:4(5Z,8Z,11Z,14Z)-OH(19S)/16:1(9Z)); PC(20:4(5Z,8Z,11Z,14Z)-OH(19S)/17:0); PC(20:4(5Z,8Z,11Z,14Z)-OH(19S)/18:0); PC(20:4(5Z,8Z,11Z,14Z)-OH(19S)/18:1(11Z)); PC(20:4(5Z,8Z,11Z,14Z)-OH(19S)/18:1(9Z)); PC(20:4(5Z,8Z,11Z,14Z)-OH(19S)/18:2(9Z,12Z)); PC(20:4(5Z,8Z,11Z,14Z)-OH(19S)/18:3(6Z,9Z,12Z)); PC(20:4(5Z,8Z,11Z,14Z)-OH(19S)/18:3(9Z,12Z,15Z)); PC(20:4(5Z,8Z,11Z,14Z)-OH(19S)/18:4(6Z,9Z,12Z,15Z)); PC(20:4(5Z,8Z,11Z,14Z)-OH(19S)/20:0); PC(20:4(5Z,8Z,11Z,14Z)-OH(19S)/20:1(11Z)); PC(20:4(5Z,8Z,11Z,14Z)-OH(19S)/20:2(11Z,14Z)); PC(20:4(5Z,8Z,11Z,14Z)-OH(19S)/20:3(5Z,8Z,11Z)); PC(20:4(5Z,8Z,11Z,14Z)-OH(19S)/20:3(8Z,11Z,14Z)); PC(20:4(5Z,8Z,11Z,14Z)-OH(19S)/20:4(5Z,8Z,11Z,14Z)); PC(20:4(5Z,8Z,11Z,14Z)-OH(19S)/20:4(8Z,11Z,14Z,17Z)); PC(20:4(5Z,8Z,11Z,14Z)-OH(19S)/20:5(5Z,8Z,11Z,14Z,17Z)); PC(20:4(5Z,8Z,11Z,14Z)-OH(19S)/22:0); PC(20:4(5Z,8Z,11Z,14Z)-OH(19S)/22:1(13Z)); PC(20:4(5Z,8Z,11Z,14Z)-OH(19S)/22:2(13Z,16Z)); PC(20:4(5Z,8Z,11Z,14Z)-OH(19S)/22:3(10Z,13Z,16Z)); PC(20:4(5Z,8Z,11Z,14Z)-OH(19S)/22:4(7Z,10Z,13Z,16Z)); PC(20:4(5Z,8Z,11Z,14Z)-OH(19S)/22:5(4Z,7Z,10Z,13Z,16Z)); PC(20:4(5Z,8Z,11Z,14Z)-OH(19S)/22:5(7Z,10Z,13Z,16Z,19Z)); PC(20:4(5Z,8Z,11Z,14Z)-OH(19S)/22:6(4Z,7Z,10Z,13Z,16Z,19Z)); PC(20:4(5Z,8Z,11Z,14Z)-OH(19S)/24:0); PC(20:4(5Z,8Z,11Z,14Z)-OH(19S)/24:1(15Z)); PC(20:4(5Z,8Z,11Z,14Z)-OH(19S)/2:0); PC(20:4(5Z,8Z,11Z,14Z)-OH(19S)/DiMe(11,3)); PC(20:4(5Z,8Z,11Z,14Z)-OH(19S)/DiMe(11,5)); PC(20:4(5Z,8Z,11Z,14Z)-OH(19S)/DiMe(13,5)); PC(20:4(5Z,8Z,11Z,14Z)-OH(19S)/DiMe(9,3)); PC(20:4(5Z,8Z,11Z,14Z)-OH(19S)/DiMe(9,5)); PC(20:4(5Z,8Z,11Z,14Z)-OH(19S)/P-16:0); PC(20:4(5Z,8Z,11Z,14Z)-OH(19S)/P-18:0); PC(20:4(5Z,8Z,11Z,14Z)-OH(19S)/P-18:1(11Z)); PC(20:4(5Z,8Z,11Z,14Z)-OH(19S)/P-18:1(9Z)); PC(20:4(5Z,8Z,11Z,14Z)-OH(20)/14:0); PC(20:4(5Z,8Z,11Z,14Z)-OH(20)/14:1(9Z)); PC(20:4(5Z,8Z,11Z,14Z)-OH(20)/15:0); PC(20:4(5Z,8Z,11Z,14Z)-OH(20)/16:0); PC(20:4(5Z,8Z,11Z,14Z)-OH(20)/16:1(9Z)); PC(20:4(5Z,8Z,11Z,14Z)-OH(20)/17:0); PC(20:4(5Z,8Z,11Z,14Z)-OH(20)/18:0); PC(20:4(5Z,8Z,11Z,14Z)-OH(20)/18:1(11Z)); PC(20:4(5Z,8Z,11Z,14Z)-OH(20)/18:1(9Z)); PC(20:4(5Z,8Z,11Z,14Z)-OH(20)/18:2(9Z,12Z)); PC(20:4(5Z,8Z,11Z,14Z)-OH(20)/18:3(6Z,9Z,12Z)); PC(20:4(5Z,8Z,11Z,14Z)-OH(20)/18:3(9Z,12Z,15Z)); PC(20:4(5Z,8Z,11Z,14Z)-OH(20)/18:4(6Z,9Z,12Z,15Z)); PC(20:4(5Z,8Z,11Z,14Z)-OH(20)/20:0); PC(20:4(5Z,8Z,11Z,14Z)-OH(20)/20:1(11Z)); PC(20:4(5Z,8Z,11Z,14Z)-OH(20)/20:2(11Z,14Z)); PC(20:4(5Z,8Z,11Z,14Z)-OH(20)/20:3(5Z,8Z,11Z)); PC(20:4(5Z,8Z,11Z,14Z)-OH(20)/20:3(8Z,11Z,14Z)); PC(20:4(5Z,8Z,11Z,14Z)-OH(20)/20:4(5Z,8Z,11Z,14Z)); PC(20:4(5Z,8Z,11Z,14Z)-OH(20)/20:4(8Z,11Z,14Z,17Z)); PC(20:4(5Z,8Z,11Z,14Z)-OH(20)/20:5(5Z,8Z,11Z,14Z,17Z)); PC(20:4(5Z,8Z,11Z,14Z)-OH(20)/22:0); PC(20:4(5Z,8Z,11Z,14Z)-OH(20)/22:1(13Z)); PC(20:4(5Z,8Z,11Z,14Z)-OH(20)/22:2(13Z,16Z)); PC(20:4(5Z,8Z,11Z,14Z)-OH(20)/22:3(10Z,13Z,16Z)); PC(20:4(5Z,8Z,11Z,14Z)-OH(20)/22:4(7Z,10Z,13Z,16Z)); PC(20:4(5Z,8Z,11Z,14Z)-OH(20)/22:5(4Z,7Z,10Z,13Z,16Z)); PC(20:4(5Z,8Z,11Z,14Z)-OH(20)/22:5(7Z,10Z,13Z,16Z,19Z)); PC(20:4(5Z,8Z,11Z,14Z)-OH(20)/22:6(4Z,7Z,10Z,13Z,16Z,19Z)); PC(20:4(5Z,8Z,11Z,14Z)-OH(20)/24:0); PC(20:4(5Z,8Z,11Z,14Z)-OH(20)/24:1(15Z)); PC(20:4(5Z,8Z,11Z,14Z)-OH(20)/2:0); PC(20:4(5Z,8Z,11Z,14Z)-OH(20)/DiMe(11,3)); PC(20:4(5Z,8Z,11Z,14Z)-OH(20)/DiMe(11,5)); PC(20:4(5Z,8Z,11Z,14Z)-OH(20)/DiMe(13,5)); PC(20:4(5Z,8Z,11Z,14Z)-OH(20)/DiMe(9,3)); PC(20:4(5Z,8Z,11Z,14Z)-OH(20)/DiMe(9,5)); PC(20:4(5Z,8Z,11Z,14Z)-OH(20)/P-16:0); PC(20:4(5Z,8Z,11Z,14Z)-OH(20)/P-18:0); PC(20:4(5Z,8Z,11Z,14Z)-OH(20)/P-18:1(11Z)); PC(20:4(5Z,8Z,11Z,14Z)-OH(20)/P-18:1(9Z)); PC(20:4(5Z,8Z,11Z,14Z)/18:1(12Z)-2OH(9,10)); PC(20:4(5Z,8Z,11Z,14Z)/18:1(12Z)-O(9S,10R)); PC(20:4(5Z,8Z,11Z,14Z)/18:1(9Z)-O(12,13)); PC(20:4(5Z,8Z,11Z,14Z)/18:2(10E,12Z)+=O(9)); PC(20:4(5Z,8Z,11Z,14Z)/18:2(9Z,11E)+=O(13)); PC(20:4(5Z,8Z,11Z,14Z)/18:3(10,12,15)-OH(9)); PC(20:4(5Z,8Z,11Z,14Z)/18:3(9,11,15)-OH(13)); PC(20:4(5Z,8Z,11Z,14Z)/20:3(5Z,11Z,14Z)-O(8,9)); PC(20:4(5Z,8Z,11Z,14Z)/20:3(5Z,8Z,11Z)-O(14R,15S)); PC(20:4(5Z,8Z,11Z,14Z)/20:3(5Z,8Z,14Z)-O(11S,12R)); PC(20:4(5Z,8Z,11Z,14Z)/20:3(6,8,11)-OH(5)); PC(20:4(5Z,8Z,11Z,14Z)/20:3(8Z,11Z,14Z)-2OH(5,6)); PC(20:4(5Z,8Z,11Z,14Z)/20:3(8Z,11Z,14Z)-O(5,6)); PC(20:4(5Z,8Z,11Z,14Z)/20:4(5E,8Z,12Z,14Z)-OH(11R)); PC(20:4(5Z,8Z,11Z,14Z)/20:4(5Z,7E,11Z,14Z)-OH(9)); PC(20:4(5Z,8Z,11Z,14Z)/20:4(5Z,8Z,10E,14Z)-OH(12S)); PC(20:4(5Z,8Z,11Z,14Z)/20:4(5Z,8Z,11Z,13E)+=O(15)); PC(20:4(5Z,8Z,11Z,14Z)/20:4(5Z,8Z,11Z,13E)-OH(15S)); PC(20:4(5Z,8Z,11Z,14Z)/20:4(5Z,8Z,11Z,14Z)-OH(16R)); PC(20:4(5Z,8Z,11Z,14Z)/20:4(5Z,8Z,11Z,14Z)-OH(17)); PC(20:4(5Z,8Z,11Z,14Z)/20:4(5Z,8Z,11Z,14Z)-OH(18R)); PC(20:4(5Z,8Z,11Z,14Z)/20:4(5Z,8Z,11Z,14Z)-OH(19S)); PC(20:4(5Z,8Z,11Z,14Z)/20:4(5Z,8Z,11Z,14Z)-OH(20)); PC(20:4(5Z,8Z,11Z,14Z)/20:4(6E,8Z,11Z,13E)-2OH(5S,15S)); PC(20:4(5Z,8Z,11Z,14Z)/20:4(6E,8Z,11Z,14Z)+=O(5)); PC(20:4(5Z,8Z,11Z,14Z)/20:4(6E,8Z,11Z,14Z)-OH(5S)); PC(20:4(5Z,8Z,11Z,14Z)/20:4(6Z,8E,10E,14Z)-2OH(5S,12R)); PC(20:4(5Z,8Z,11Z,14Z)/20:4(7E,9E,11Z,13E)-3OH(5S,6R,15S)); PC(20:4(5Z,8Z,11Z,14Z)/20:4(8Z,11Z,14Z,17Z)-2OH(5S,6R)); PC(20:4(5Z,8Z,11Z,14Z)/20:5(5Z,8Z,10E,14Z,17Z)-OH(12)); PC(20:4(5Z,8Z,11Z,14Z)/20:5(5Z,8Z,11Z,14Z,16E)-OH(18)); PC(20:4(5Z,8Z,11Z,14Z)/20:5(5Z,8Z,11Z,14Z,16E)-OH(18R)); PC(20:4(5Z,8Z,11Z,14Z)/20:5(6E,8Z,11Z,14Z,17Z)-OH(5)); PC(20:4(5Z,8Z,11Z,14Z)/20:5(7Z,9Z,11E,13E,17Z)-3OH(5,6,15)); PC(20:4(5Z,8Z,11Z,14Z)/22:5(4Z,7Z,10Z,13Z,19Z)-O(16,17)); PC(20:4(5Z,8Z,11Z,14Z)/22:6(4Z,7Z,10Z,12E,16Z,19Z)-OH(14)); PC(20:4(5Z,8Z,11Z,14Z)/22:6(4Z,7Z,10Z,13E,15E,19Z)-OH(17)); PC(20:4(5Z,8Z,11Z,14Z)/22:6(4Z,7Z,11E,13Z,15E,19Z)-2OH(10S,17)); PC(20:4(5Z,8Z,11Z,14Z)/22:6(4Z,8Z,10Z,13Z,16Z,19Z)-OH(7)); PC(20:4(5Z,8Z,11Z,14Z)/22:6(5Z,7Z,10Z,13Z,16Z,19Z)-OH(4)); PC(20:4(5Z,8Z,11Z,14Z)/22:6(5Z,8E,10Z,13Z,15E,19Z)-2OH(7S, 17S)); PC(20:4(5Z,8Z,11Z,14Z)/5-iso PGF2VI); PC(20:4(5Z,8Z,11Z,14Z)/6 keto-PGF1alpha); PC(20:4(5Z,8Z,11Z,14Z)/LTE4); PC(20:4(5Z,8Z,11Z,14Z)/PGD1); PC(20:4(5Z,8Z,11Z,14Z)/PGD2); PC(20:4(5Z,8Z,11Z,14Z)/PGE1); PC(20:4(5Z,8Z,11Z,14Z)/PGE2); PC(20:4(5Z,8Z,11Z,14Z)/PGF1alpha); PC(20:4(5Z,8Z,11Z,14Z)/PGF2alpha); PC(20:4(5Z,8Z,11Z,14Z)/PGJ2); PC(20:4(5Z,8Z,11Z,14Z)/TXB2); PC(20:4(6E,8Z,11Z,13E)-2OH(5S,15S)/14:0); PC(20:4(6E,8Z,11Z,13E)-2OH(5S,15S)/14:1(9Z)); PC(20:4(6E,8Z,11Z,13E)-2OH(5S,15S)/15:0); PC(20:4(6E,8Z,11Z,13E)-2OH(5S,15S)/16:0); PC(20:4(6E,8Z,11Z,13E)-2OH(5S,15S)/16:1(9Z)); PC(20:4(6E,8Z,11Z,13E)-2OH(5S,15S)/17:0); PC(20:4(6E,8Z,11Z,13E)-2OH(5S,15S)/18:0); PC(20:4(6E,8Z,11Z,13E)-2OH(5S,15S)/18:1(11Z)); PC(20:4(6E,8Z,11Z,13E)-2OH(5S,15S)/18:1(9Z)); PC(20:4(6E,8Z,11Z,13E)-2OH(5S,15S)/18:2(9Z,12Z)); PC(20:4(6E,8Z,11Z,13E)-2OH(5S,15S)/18:3(6Z,9Z,12Z)); PC(20:4(6E,8Z,11Z,13E)-2OH(5S,15S)/18:3(9Z,12Z,15Z)); PC(20:4(6E,8Z,11Z,13E)-2OH(5S,15S)/18:4(6Z,9Z,12Z,15Z)); PC(20:4(6E,8Z,11Z,13E)-2OH(5S,15S)/20:0); PC(20:4(6E,8Z,11Z,13E)-2OH(5S,15S)/20:1(11Z)); PC(20:4(6E,8Z,11Z,13E)-2OH(5S,15S)/20:2(11Z,14Z)); PC(20:4(6E,8Z,11Z,13E)-2OH(5S,15S)/20:3(5Z,8Z,11Z)); PC(20:4(6E,8Z,11Z,13E)-2OH(5S,15S)/20:3(8Z,11Z,14Z)); PC(20:4(6E,8Z,11Z,13E)-2OH(5S,15S)/20:4(5Z,8Z,11Z,14Z)); PC(20:4(6E,8Z,11Z,13E)-2OH(5S,15S)/20:4(8Z,11Z,14Z,17Z)); PC(20:4(6E,8Z,11Z,13E)-2OH(5S,15S)/20:5(5Z,8Z,11Z,14Z,17Z)); PC(20:4(6E,8Z,11Z,13E)-2OH(5S,15S)/22:0); PC(20:4(6E,8Z,11Z,13E)-2OH(5S,15S)/22:1(13Z)); PC(20:4(6E,8Z,11Z,13E)-2OH(5S,15S)/22:2(13Z,16Z)); PC(20:4(6E,8Z,11Z,13E)-2OH(5S,15S)/22:3(10Z,13Z,16Z)); PC(20:4(6E,8Z,11Z,13E)-2OH(5S,15S)/22:4(7Z,10Z,13Z,16Z)); PC(20:4(6E,8Z,11Z,13E)-2OH(5S,15S)/22:5(4Z,7Z,10Z,13Z,16Z)); PC(20:4(6E,8Z,11Z,13E)-2OH(5S,15S)/22:5(7Z,10Z,13Z,16Z,19Z)); PC(20:4(6E,8Z,11Z,13E)-2OH(5S,15S)/22:6(4Z,7Z,10Z,13Z,16Z,19Z)); PC(20:4(6E,8Z,11Z,13E)-2OH(5S,15S)/24:0); PC(20:4(6E,8Z,11Z,13E)-2OH(5S,15S)/24:1(15Z)); PC(20:4(6E,8Z,11Z,13E)-2OH(5S,15S)/2:0); PC(20:4(6E,8Z,11Z,13E)-2OH(5S,15S)/DiMe(11,3)); PC(20:4(6E,8Z,11Z,13E)-2OH(5S,15S)/DiMe(11,5)); PC(20:4(6E,8Z,11Z,13E)-2OH(5S,15S)/DiMe(13,5)); PC(20:4(6E,8Z,11Z,13E)-2OH(5S,15S)/DiMe(9,3)); PC(20:4(6E,8Z,11Z,13E)-2OH(5S,15S)/DiMe(9,5)); PC(20:4(6E,8Z,11Z,13E)-2OH(5S,15S)/P-16:0); PC(20:4(6E,8Z,11Z,13E)-2OH(5S,15S)/P-18:0); PC(20:4(6E,8Z,11Z,13E)-2OH(5S,15S)/P-18:1(11Z)); PC(20:4(6E,8Z,11Z,13E)-2OH(5S,15S)/P-18:1(9Z)); PC(20:4(6E,8Z,11Z,14Z)+=O(5)/14:0); PC(20:4(6E,8Z,11Z,14Z)+=O(5)/14:1(9Z)); PC(20:4(6E,8Z,11Z,14Z)+=O(5)/15:0); PC(20:4(6E,8Z,11Z,14Z)+=O(5)/16:0); PC(20:4(6E,8Z,11Z,14Z)+=O(5)/16:1(9Z)); PC(20:4(6E,8Z,11Z,14Z)+=O(5)/17:0); PC(20:4(6E,8Z,11Z,14Z)+=O(5)/18:0); PC(20:4(6E,8Z,11Z,14Z)+=O(5)/18:1(11Z)); PC(20:4(6E,8Z,11Z,14Z)+=O(5)/18:1(9Z)); PC(20:4(6E,8Z,11Z,14Z)+=O(5)/18:2(9Z,12Z)); PC(20:4(6E,8Z,11Z,14Z)+=O(5)/18:3(6Z,9Z,12Z)); PC(20:4(6E,8Z,11Z,14Z)+=O(5)/18:3(9Z,12Z,15Z)); PC(20:4(6E,8Z,11Z,14Z)+=O(5)/18:4(6Z,9Z,12Z,15Z)); PC(20:4(6E,8Z,11Z,14Z)+=O(5)/20:0); PC(20:4(6E,8Z,11Z,14Z)+=O(5)/20:1(11Z)); PC(20:4(6E,8Z,11Z,14Z)+=O(5)/20:2(11Z,14Z)); PC(20:4(6E,8Z,11Z,14Z)+=O(5)/20:3(5Z,8Z,11Z)); PC(20:4(6E,8Z,11Z,14Z)+=O(5)/20:3(8Z,11Z,14Z)); PC(20:4(6E,8Z,11Z,14Z)+=O(5)/20:4(5Z,8Z,11Z,14Z)); PC(20:4(6E,8Z,11Z,14Z)+=O(5)/20:4(8Z,11Z,14Z,17Z)); PC(20:4(6E,8Z,11Z,14Z)+=O(5)/20:5(5Z,8Z,11Z,14Z,17Z)); PC(20:4(6E,8Z,11Z,14Z)+=O(5)/22:0); PC(20:4(6E,8Z,11Z,14Z)+=O(5)/22:1(13Z)); PC(20:4(6E,8Z,11Z,14Z)+=O(5)/22:2(13Z,16Z)); PC(20:4(6E,8Z,11Z,14Z)+=O(5)/22:3(10Z,13Z,16Z)); PC(20:4(6E,8Z,11Z,14Z)+=O(5)/22:4(7Z,10Z,13Z,16Z)); PC(20:4(6E,8Z,11Z,14Z)+=O(5)/22:5(4Z,7Z,10Z,13Z,16Z)); PC(20:4(6E,8Z,11Z,14Z)+=O(5)/22:5(7Z,10Z,13Z,16Z,19Z)); PC(20:4(6E,8Z,11Z,14Z)+=O(5)/22:6(4Z,7Z,10Z,13Z,16Z,19Z)); PC(20:4(6E,8Z,11Z,14Z)+=O(5)/24:0); PC(20:4(6E,8Z,11Z,14Z)+=O(5)/24:1(15Z)); PC(20:4(6E,8Z,11Z,14Z)+=O(5)/2:0); PC(20:4(6E,8Z,11Z,14Z)+=O(5)/DiMe(11,3)); PC(20:4(6E,8Z,11Z,14Z)+=O(5)/DiMe(11,5)); PC(20:4(6E,8Z,11Z,14Z)+=O(5)/DiMe(13,5)); PC(20:4(6E,8Z,11Z,14Z)+=O(5)/DiMe(9,3)); PC(20:4(6E,8Z,11Z,14Z)+=O(5)/DiMe(9,5)); PC(20:4(6E,8Z,11Z,14Z)+=O(5)/P-16:0)